One subsystem of gapfilled_cpd00042_c0 (C-CoMP-STC/GEM-mit1002), a genome-scale metabolic model of an organism or community that the file does not name: 3 reactions.
The model file names no subsystems; reactions are grouped by the subsystem or pathway that their identifiers have in BiGG, VMH, KEGG or MetaCyc, so a group may be only a fragment of its pathway.

reaction | equation | compartment | EC | gene rule | PMID
salicylaldehyde:NAD+ oxidoreductase | H2O + NAD + Salicylaldehyde <-> NADH + 2 H+ + SALC | cytosol | 1.2.1.-, 1.2.1.65 | - | -
naphthalene,NADH:oxygen oxidoreductase (1,2-hydroxylating) | NADH + O2 + H+ + Naphthalene -> NAD + cis-1,2-Dihydronaphthalene-1,2-diol | cytosol | 1.14.12.12 | - | -
cis-1,2-dihydronaphthalene-1,2-diol:NAD+ 1,2-oxidoreductase | NAD + cis-1,2-Dihydronaphthalene-1,2-diol -> NADH + H+ + 1,2-Naphthalenediol | cytosol | 1.3.1.29 | - | -

Subsystem: Naphthalene degradation